Metabolic pathways - Staphylococcus edaphicus (part 2 of 6)
KEGG pathway seda01100
Organism: Staphylococcus edaphicus (Prokaryotes > Bacteria > Bacilli > Staphylococcus)
Derived from the reference map by orthology, which does not show that the pathway is active here.

[Riboflavin biosynthesis, plants and bacteria, GTP => riboflavin/FMN/FAD (module M00125, complete in this genome)]
9. FMN <=> FAD. ATP + FMN <=> Diphosphate + FAD (R00161, EC 2.7.7.2). Catalysed by riboflavin kinase / FMN adenylyltransferase: MNY58_08230.

[Gluconeogenesis, oxaloacetate => fructose-6P (module M00003, complete in this genome)]
1. Oxaloacetate <=> Phosphoenolpyruvate. ATP + Oxaloacetate <=> ADP + Phosphoenolpyruvate + CO2 (R00341, EC 4.1.1.49). Catalysed by phosphoenolpyruvate carboxykinase (ATP): pckA (MNY58_05665).
2. Phosphoenolpyruvate <=> 2-Phospho-D-glycerate. Reaction R00658 (eno), as in step 9 of module M00001.
3. 2-Phospho-D-glycerate <=> 3-Phospho-D-glycerate. Reaction R01518 (MNY58_02585, MNY58_12845, gpmI), as in step 8 of module M00001.
4. 3-Phospho-D-glycerate <=> 3-Phospho-D-glyceroyl phosphate. Reaction R01512 (MNY58_10515), as in step 7 of module M00001.
5. 3-Phospho-D-glyceroyl phosphate <=> D-Glyceraldehyde 3-phosphate. Reaction R01061 (gap), as in step 6 of module M00001. Alternatively: Reaction R01063 (gap), as in step 6 of module M00001.
6. D-Glyceraldehyde 3-phosphate <=> Glycerone phosphate. Reaction R01015 (tpiA), as in step 5 of module M00001.
7. Glycerone phosphate + D-Glyceraldehyde 3-phosphate <=> D-Fructose 1,6-bisphosphate. Reaction R01068 (MNY58_01185, MNY58_04070), as in step 4 of module M00001.
8. D-Fructose 1,6-bisphosphate <=> D-Fructose 6-phosphate. D-Fructose 1,6-bisphosphate + H2O <=> D-Fructose 6-phosphate + Orthophosphate (R00762, EC 3.1.3.11). Catalysed by fructose-1,6-bisphosphatase III: MNY58_02145.

[Menaquinone biosynthesis, chorismate (+ polyprenyl-PP) => menaquinol (module M00116, complete in this genome)]
1. Chorismate <=> Isochorismate (R01717, EC 5.4.4.2). Catalysed by menaquinone-specific isochorismate synthase: MNY58_09380.
2. Isochorismate <=> 2-Succinyl-5-enolpyruvyl-6-hydroxy-3-cyclohexene-1-carboxylate. Isochorismate + 2-Oxoglutarate <=> 2-Succinyl-5-enolpyruvyl-6-hydroxy-3-cyclohexene-1-carboxylate + CO2 (R08165, EC 2.2.1.9). Catalysed by 2-succinyl-5-enolpyruvyl-6-hydroxy-3-cyclohexene-1-carboxylate synthase: menD (MNY58_09375).
3. 2-Succinyl-5-enolpyruvyl-6-hydroxy-3-cyclohexene-1-carboxylate <=> (1R,6R)-6-Hydroxy-2-succinylcyclohexa-2,4-diene-1-carboxylate. 2-Succinyl-5-enolpyruvyl-6-hydroxy-3-cyclohexene-1-carboxylate <=> (1R,6R)-6-Hydroxy-2-succinylcyclohexa-2,4-diene-1-carboxylate + Pyruvate (R08166, EC 4.2.99.20). Catalysed by 2-succinyl-6-hydroxy-2,4-cyclohexadiene-1-carboxylate synthase: menH (MNY58_09370).
4. (1R,6R)-6-Hydroxy-2-succinylcyclohexa-2,4-diene-1-carboxylate <=> 2-Succinylbenzoate. 2-Succinylbenzoate + H2O <=> (1R,6R)-6-Hydroxy-2-succinylcyclohexa-2,4-diene-1-carboxylate (R04031, EC 4.2.1.113). Catalysed by o-succinylbenzoate synthase: menC (MNY58_05645).
5. 2-Succinylbenzoate <=> 2-Succinylbenzoyl-CoA. ATP + 2-Succinylbenzoate + CoA <=> AMP + Diphosphate + 2-Succinylbenzoyl-CoA (R04030, EC 6.2.1.26). Catalysed by o-succinylbenzoate---CoA ligase: menE (MNY58_05640).
6. 2-Succinylbenzoyl-CoA <=> 1,4-Dihydroxy-2-naphthoyl-CoA. 2-Succinylbenzoyl-CoA <=> 1,4-Dihydroxy-2-naphthoyl-CoA + H2O (R07263, EC 4.1.3.36). Catalysed by naphthoate synthase: menB (MNY58_09365).
7. 1,4-Dihydroxy-2-naphthoyl-CoA <=> 1,4-Dihydroxy-2-naphthoate. 1,4-Dihydroxy-2-naphthoyl-CoA + H2O <=> 1,4-Dihydroxy-2-naphthoate + CoA (R07262, EC 3.1.2.28). Catalysed by 1,4-dihydroxy-2-naphthoyl-CoA hydrolase: MNY58_09785.
8. 1,4-Dihydroxy-2-naphthoate + all-trans-Polyprenyl diphosphate <=> Demethylmenaquinol. all-trans-Polyprenyl diphosphate + 1,4-Dihydroxy-2-naphthoate <=> Demethylmenaquinol + Diphosphate + CO2 (R10757, EC 2.5.1.74). Catalysed by 1,4-dihydroxy-2-naphthoate polyprenyltransferase: MNY58_09385.
9. Demethylmenaquinol <=> Menaquinol. Demethylmenaquinol + S-Adenosyl-L-methionine <=> Menaquinol + S-Adenosyl-L-homocysteine (R09736, EC 2.1.1.163). Catalysed by demethylmenaquinone methyltransferase / 2-methoxy-6-polyprenyl-1,4-benzoquinol methylase: MNY58_07155.

[Heme biosynthesis, bacteria, glutamyl-tRNA => coproporphyrin III => heme (module M00926, complete in this genome)]
1. L-Glutamyl-tRNA(Glu) <=> (S)-4-Amino-5-oxopentanoate. L-Glutamyl-tRNA(Glu) + NADPH + H+ <=> (S)-4-Amino-5-oxopentanoate + tRNA(Glu) + NADP+ (R04109, EC 1.2.1.70). Catalysed by glutamyl-tRNA reductase: hemA (MNY58_06230).
2. (S)-4-Amino-5-oxopentanoate <=> 5-Aminolevulinate. 5-Aminolevulinate <=> (S)-4-Amino-5-oxopentanoate (R02272, EC 5.4.3.8). Catalysed by glutamate-1-semialdehyde 2,1-aminomutase: MNY58_04900, hemL (MNY58_06255).
3. 5-Aminolevulinate <=> Porphobilinogen. 2 5-Aminolevulinate <=> Porphobilinogen + 2 H2O (R00036, EC 4.2.1.24). Catalysed by porphobilinogen synthase: hemB (MNY58_06250).
4. Porphobilinogen <=> Hydroxymethylbilane. 4 Porphobilinogen + H2O <=> Hydroxymethylbilane + 4 Ammonia (R00084, EC 2.5.1.61). Catalysed by hydroxymethylbilane synthase: hemC (MNY58_06240).
5. Hydroxymethylbilane <=> Uroporphyrinogen III. Hydroxymethylbilane <=> Uroporphyrinogen III + H2O (R03165, EC 4.2.1.75). Catalysed by uroporphyrinogen-III synthase: MNY58_06245.
6. Uroporphyrinogen III <=> Coproporphyrinogen III. Uroporphyrinogen III <=> Coproporphyrinogen III + 4 CO2 (R03197, EC 4.1.1.37). Catalysed by uroporphyrinogen decarboxylase: hemE (MNY58_05575).
7. Coproporphyrinogen III <=> Coproporphyrin III. Coproporphyrinogen III + 3 Oxygen <=> Coproporphyrin III + 3 Hydrogen peroxide (R04178, EC 1.3.3.15). Catalysed by protoporphyrinogen/coproporphyrinogen III oxidase: MNY58_05585.
8. Coproporphyrin III <=> Fe-coproporphyrin III. Fe-coproporphyrin III + 2 H+ <=> Coproporphyrin III + Fe2+ (R11329, EC 4.99.1.9). Catalysed by protoporphyrin/coproporphyrin ferrochelatase: hemH (MNY58_05580).
9. Fe-coproporphyrin III <=> Heme. Fe-coproporphyrin III + 2 Hydrogen peroxide <=> Heme + 2 CO2 + 4 H2O (R11522, EC 1.3.98.5). Catalysed by hydrogen peroxide-dependent heme synthase: MNY58_11445.

[Deoxyribonucleotide biosynthesis, ADP/GDP/CDP/UDP => dATP/dGTP/dCTP/dUTP (module M00053, complete in this genome)]
1. ADP <=> dADP. dADP + Thioredoxin disulfide + H2O <=> Thioredoxin + ADP (R02017, EC 1.17.4.1). Catalysed by ribonucleoside-diphosphate reductase alpha chain: nrdE (MNY58_10760); ribonucleoside-diphosphate reductase beta chain: nrdF (MNY58_10755).
2. dADP <=> dATP. ATP + dADP <=> ADP + dATP (R01137, EC 2.7.4.6). Catalysed by nucleoside-diphosphate kinase: ndk (MNY58_07165).
3. New starting compound: GDP <=> dGDP. dGDP + Thioredoxin disulfide + H2O <=> GDP + Thioredoxin (R02019, EC 1.17.4.1). Catalysed by ribonucleoside-diphosphate reductase alpha chain: nrdE; ribonucleoside-diphosphate reductase beta chain: nrdF.
4. dGDP <=> dGTP. ATP + dGDP <=> ADP + dGTP (R01857, EC 2.7.4.6). Catalysed by nucleoside-diphosphate kinase: ndk.
5. New starting compound: CDP <=> dCDP. dCDP + Thioredoxin disulfide + H2O <=> Thioredoxin + CDP (R02024, EC 1.17.4.1). Catalysed by ribonucleoside-diphosphate reductase alpha chain: nrdE; ribonucleoside-diphosphate reductase beta chain: nrdF.
6. dCDP <=> dCTP. ATP + dCDP <=> ADP + dCTP (R02326, EC 2.7.4.6). Catalysed by nucleoside-diphosphate kinase: ndk.
7. New starting compound: UDP <=> dUDP. dUDP + Thioredoxin disulfide + H2O <=> Thioredoxin + UDP (R02018, EC 1.17.4.1). Catalysed by ribonucleoside-diphosphate reductase alpha chain: nrdE; ribonucleoside-diphosphate reductase beta chain: nrdF.
8. dUDP <=> dUTP. ATP + dUDP <=> ADP + dUTP (R02331, EC 2.7.4.6). Catalysed by nucleoside-diphosphate kinase: ndk.

[Siroheme biosynthesis, glutamyl-tRNA => siroheme (module M00846, complete in this genome)]
1. L-Glutamyl-tRNA(Glu) <=> (S)-4-Amino-5-oxopentanoate. Reaction R04109 (hemA), as in step 1 of module M00926.
2. (S)-4-Amino-5-oxopentanoate <=> 5-Aminolevulinate. Reaction R02272 (MNY58_04900, hemL), as in step 2 of module M00926.
3. 5-Aminolevulinate <=> Porphobilinogen. Reaction R00036 (hemB), as in step 3 of module M00926.
4. Porphobilinogen <=> Hydroxymethylbilane. Reaction R00084 (hemC), as in step 4 of module M00926.
5. Hydroxymethylbilane <=> Uroporphyrinogen III. Reaction R03165 (MNY58_06245), as in step 5 of module M00926.
6. Uroporphyrinogen III <=> Precorrin 2. 2 S-Adenosyl-L-methionine + Uroporphyrinogen III <=> 2 S-Adenosyl-L-homocysteine + Precorrin 2 (R03194, EC 2.1.1.107). Catalysed by uroporphyrin-III C-methyltransferase: cobA (MNY58_02705), cobA (MNY58_13240).
7. Precorrin 2 <=> Sirohydrochlorin. Precorrin 2 + NAD+ <=> Sirohydrochlorin + NADH + H+ (R03947, EC 1.3.1.76). Catalysed by precorrin-2 dehydrogenase: MNY58_02690, MNY58_13230.
8. Sirohydrochlorin <=> Siroheme. Siroheme + 2 H+ <=> Fe2+ + Sirohydrochlorin (R02864, EC 4.99.1.4). Catalysed by sirohydrochlorin ferrochelatase: MNY58_13235.

[PreQ1 biosynthesis, GTP => 7-Aminomethyl-7-deazaguanine (module M00988, complete in this genome)]
1. GTP <=> Formamidopyrimidine nucleoside triphosphate. Reaction R00428 (folE2), as in step 1 of module M00126.
2. Formamidopyrimidine nucleoside triphosphate <=> 2,5-Diaminopyrimidine nucleoside triphosphate. Reaction R05046 (folE2), as in step 2 of module M00126.
3. 2,5-Diaminopyrimidine nucleoside triphosphate <=> 2,5-Diamino-6-(5'-triphosphoryl-3',4'-trihydroxy-2'-oxopentyl)-amino-4-oxopyrimidine. Reaction R05048 (folE2), as in step 3 of module M00126.
4. 2,5-Diamino-6-(5'-triphosphoryl-3',4'-trihydroxy-2'-oxopentyl)-amino-4-oxopyrimidine <=> 7,8-Dihydroneopterin 3'-triphosphate. Reaction R04639 (folE2), as in step 4 of module M00126.
5. 7,8-Dihydroneopterin 3'-triphosphate <=> 6-Carboxy-5,6,7,8-tetrahydropterin. 7,8-Dihydroneopterin 3'-triphosphate + H2O <=> 6-Carboxy-5,6,7,8-tetrahydropterin + Acetaldehyde + Triphosphate (R09959, EC 4.1.2.50). Catalysed by 6-pyruvoyltetrahydropterin/6-carboxytetrahydropterin synthase: MNY58_01660, queD (MNY58_10870).
6. 6-Carboxy-5,6,7,8-tetrahydropterin <=> 7-Carboxy-7-carbaguanine. 6-Carboxy-5,6,7,8-tetrahydropterin <=> 7-Carboxy-7-carbaguanine + Ammonia (R10002, EC 4.3.99.3). Catalysed by 7-carboxy-7-deazaguanine synthase: queE (MNY58_10875).
7. 7-Carboxy-7-carbaguanine <=> 7-Cyano-7-carbaguanine. 2 ATP + Ammonia + 7-Carboxy-7-carbaguanine <=> 2 AMP + 2 Diphosphate + 7-Cyano-7-carbaguanine (R09978, EC 6.3.4.20). Catalysed by 7-cyano-7-deazaguanine synthase: queC (MNY58_10865).
8. 7-Cyano-7-carbaguanine <=> 7-Aminomethyl-7-carbaguanine. 7-Aminomethyl-7-carbaguanine + 2 NADP+ <=> 7-Cyano-7-carbaguanine + 2 NADPH + 2 H+ (R07605, EC 1.7.1.13). Catalysed by 7-cyano-7-deazaguanine reductase: queF (MNY58_10775).

[Shikimate pathway, phosphoenolpyruvate + erythrose-4P => chorismate (module M00022, complete in this genome)]
1. Phosphoenolpyruvate + D-Erythrose 4-phosphate <=> 2-Dehydro-3-deoxy-D-arabino-heptonate 7-phosphate. Phosphoenolpyruvate + D-Erythrose 4-phosphate + H2O <=> 2-Dehydro-3-deoxy-D-arabino-heptonate 7-phosphate + Orthophosphate (R01826, EC 2.5.1.54). Catalysed by 3-deoxy-7-phosphoheptulonate synthase / chorismate mutase: MNY58_05900.
2. 2-Dehydro-3-deoxy-D-arabino-heptonate 7-phosphate <=> 3-Dehydroquinate. 2-Dehydro-3-deoxy-D-arabino-heptonate 7-phosphate <=> 3-Dehydroquinate + Orthophosphate (R03083, EC 4.2.3.4). Catalysed by 3-dehydroquinate synthase: aroB (MNY58_07175).
3. 3-Dehydroquinate <=> 3-Dehydroshikimate. 3-Dehydroquinate <=> 3-Dehydroshikimate + H2O (R03084, EC 4.2.1.10). Catalysed by 3-dehydroquinate dehydratase I: aroD (MNY58_10000).
4. 3-Dehydroshikimate <=> Shikimate. Shikimate + NADP+ <=> 3-Dehydroshikimate + NADPH + H+ (R02413, EC 1.1.1.25). Catalysed by shikimate dehydrogenase: aroE (MNY58_06570).
5. Shikimate <=> Shikimate 3-phosphate. ATP + Shikimate <=> ADP + Shikimate 3-phosphate (R02412, EC 2.7.1.71). Catalysed by shikimate kinase: MNY58_06840.
6. Shikimate 3-phosphate <=> 5-O-(1-Carboxyvinyl)-3-phosphoshikimate. Phosphoenolpyruvate + Shikimate 3-phosphate <=> Orthophosphate + 5-O-(1-Carboxyvinyl)-3-phosphoshikimate (R03460, EC 2.5.1.19). Catalysed by 3-phosphoshikimate 1-carboxyvinyltransferase: aroA (MNY58_07180).
7. 5-O-(1-Carboxyvinyl)-3-phosphoshikimate <=> Chorismate. 5-O-(1-Carboxyvinyl)-3-phosphoshikimate <=> Chorismate + Orthophosphate (R01714, EC 4.2.3.5). Catalysed by chorismate synthase: aroC (MNY58_07170).

[UDP-MurNAc biosynthesis, Fru-6P => UDP-MurNAc (module M00995, complete in this genome)]
1. D-Fructose 6-phosphate <=> D-Glucosamine 6-phosphate. L-Glutamine + D-Fructose 6-phosphate <=> L-Glutamate + D-Glucosamine 6-phosphate (R00768, EC 2.6.1.16). Catalysed by glutamine---fructose-6-phosphate transaminase (isomerizing): glmS (MNY58_03915).
2. D-Glucosamine 6-phosphate <=> alpha-D-Glucosamine 1-phosphate. alpha-D-Glucosamine 1-phosphate <=> D-Glucosamine 6-phosphate (R02060, EC 5.4.2.10). Catalysed by phosphoglucosamine mutase: glmM (MNY58_03890).
3. alpha-D-Glucosamine 1-phosphate <=> N-Acetyl-alpha-D-glucosamine 1-phosphate. Acetyl-CoA + alpha-D-Glucosamine 1-phosphate <=> CoA + N-Acetyl-alpha-D-glucosamine 1-phosphate (R05332, EC 2.3.1.157). Catalysed by bifunctional UDP-N-acetylglucosamine pyrophosphorylase / glucosamine-1-phosphate N-acetyltransferase: glmU (MNY58_12215).
4. N-Acetyl-alpha-D-glucosamine 1-phosphate <=> UDP-N-acetyl-alpha-D-glucosamine. UTP + N-Acetyl-alpha-D-glucosamine 1-phosphate <=> Diphosphate + UDP-N-acetyl-alpha-D-glucosamine (R00416, EC 2.7.7.23). Catalysed by bifunctional UDP-N-acetylglucosamine pyrophosphorylase / glucosamine-1-phosphate N-acetyltransferase: glmU.
5. UDP-N-acetyl-alpha-D-glucosamine <=> UDP-N-acetyl-3-(1-carboxyvinyl)-D-glucosamine. Phosphoenolpyruvate + UDP-N-acetyl-alpha-D-glucosamine <=> UDP-N-acetyl-3-(1-carboxyvinyl)-D-glucosamine + Orthophosphate (R00660, EC 2.5.1.7). Catalysed by UDP-N-acetylglucosamine 1-carboxyvinyltransferase: MNY58_04075, murA (MNY58_04195).
6. UDP-N-acetyl-3-(1-carboxyvinyl)-D-glucosamine <=> UDP-N-acetylmuramate. UDP-N-acetylmuramate + NAD+ <=> UDP-N-acetyl-3-(1-carboxyvinyl)-D-glucosamine + NADH + H+ (R03191, EC 1.3.1.98). Catalysed by UDP-N-acetylmuramate dehydrogenase: murB (MNY58_10720). Alternatively: UDP-N-acetylmuramate + NADP+ <=> UDP-N-acetyl-3-(1-carboxyvinyl)-D-glucosamine + NADPH + H+ (R03192, EC 1.3.1.98). Catalysed by UDP-N-acetylmuramate dehydrogenase: murB.

[Pyrimidine deoxyribonucleotide biosynthesis, UDP => dTTP (module M00938, complete in this genome)]
1. UDP <=> dUDP. Reaction R02018 (nrdE, nrdF), as in step 7 of module M00053.
2. dUDP <=> dUTP. Reaction R02331 (ndk), as in step 8 of module M00053.
3. dUTP <=> dUMP. dUTP + H2O <=> dUMP + Diphosphate (R02100, EC 3.6.1.23). Catalysed by dUTP diphosphatase: MNY58_05240.
4. dUMP <=> dTMP. dUMP + 5,10-Methylenetetrahydrofolate <=> Dihydrofolate + dTMP (R02101, EC 2.1.1.45). Catalysed by thymidylate synthase: MNY58_07340.
5. dTMP <=> dTDP. ATP + dTMP <=> ADP + dTDP (R02094, EC 2.7.4.9). Catalysed by dTMP kinase: tmk (MNY58_12300).
6. dTDP <=> dTTP. ATP + dTDP <=> ADP + dTTP (R02093, EC 2.7.4.6). Catalysed by nucleoside-diphosphate kinase: ndk.

[Guanine ribonucleotide biosynthesis, IMP => GDP,GTP (module M00050, complete in this genome)]
1. IMP <=> Xanthosine 5'-phosphate. IMP + NAD+ + H2O <=> Xanthosine 5'-phosphate + NADH + H+ (R01130, EC 1.1.1.205). Catalysed by IMP dehydrogenase: guaB (MNY58_12750).
2. Xanthosine 5'-phosphate <=> GMP. ATP + Xanthosine 5'-phosphate + Ammonia <=> AMP + Diphosphate + GMP (R01230, EC 6.3.5.2). Catalysed by GMP synthase (glutamine-hydrolysing): guaA (MNY58_12745). Alternatively: ATP + Xanthosine 5'-phosphate + L-Glutamine + H2O <=> AMP + Diphosphate + GMP + L-Glutamate (R01231, EC 6.3.5.2). Catalysed by GMP synthase (glutamine-hydrolysing): guaA.
3. GMP <=> GDP. ATP + GMP <=> ADP + GDP (R00332, EC 2.7.4.8). Catalysed by guanylate kinase: gmk (MNY58_08580).
4. GDP <=> GTP. ATP + GDP <=> ADP + GTP (R00330, EC 2.7.4.6). Catalysed by nucleoside-diphosphate kinase: ndk.

[Pyrimidine ribonucleotide biosynthesis, UMP => UDP/UTP,CDP/CTP (module M00052, complete in this genome)]
1. UMP <=> UDP. ATP + UMP <=> ADP + UDP (R00158, EC 2.7.4.22). Catalysed by uridylate kinase: pyrH (MNY58_08315).
2. UDP <=> UTP. ATP + UDP <=> ADP + UTP (R00156, EC 2.7.4.6). Catalysed by nucleoside-diphosphate kinase: ndk.
3. UTP <=> CTP. ATP + UTP + Ammonia <=> ADP + Orthophosphate + CTP (R00571, EC 6.3.4.2). Catalysed by CTP synthase: MNY58_04065. Alternatively: ATP + UTP + L-Glutamine + H2O <=> ADP + Orthophosphate + CTP + L-Glutamate (R00573, EC 6.3.4.2). Catalysed by CTP synthase: MNY58_04065.
4. CTP <=> CDP. ATP + CDP <=> ADP + CTP (R00570, EC 2.7.4.6). Catalysed by nucleoside-diphosphate kinase: ndk.

[Pantothenate biosynthesis, valine/L-aspartate => pantothenate (module M00119, complete in this genome)]
1. L-Valine <=> 3-Methyl-2-oxobutanoic acid. Reaction R01214 (MNY58_11630), as in step 5 of module M00019.
2. 3-Methyl-2-oxobutanoic acid <=> 2-Dehydropantoate. 5,10-Methylenetetrahydrofolate + 3-Methyl-2-oxobutanoic acid + H2O <=> Tetrahydrofolate + 2-Dehydropantoate (R01226, EC 2.1.2.11). Catalysed by 3-methyl-2-oxobutanoate hydroxymethyltransferase: panB (MNY58_00955).
3. 2-Dehydropantoate <=> (R)-Pantoate. (R)-Pantoate + NADP+ <=> 2-Dehydropantoate + NADPH + H+ (R02472, EC 1.1.1.169). Catalysed by 2-dehydropantoate 2-reductase: MNY58_00370, MNY58_00950, panE (MNY58_01420).
4. New starting compound: L-Aspartate <=> beta-Alanine. L-Aspartate <=> beta-Alanine + CO2 (R00489, EC 4.1.1.11). Catalysed by aspartate 1-decarboxylase: MNY58_05075.
5. (R)-Pantoate + beta-Alanine <=> Pantothenate. ATP + (R)-Pantoate + beta-Alanine <=> AMP + Diphosphate + Pantothenate (R02473, EC 6.3.2.1). Catalysed by pantoate--beta-alanine ligase: panC (MNY58_00960).

[Coenzyme A biosynthesis, pantothenate => CoA (module M00120, complete in this genome)]
1. Pantothenate <=> D-4'-Phosphopantothenate. ATP + Pantothenate <=> ADP + D-4'-Phosphopantothenate (R03018, EC 2.7.1.33). Catalysed by type II pantothenate kinase: coaW (MNY58_04050).
2. D-4'-Phosphopantothenate <=> (R)-4'-Phosphopantothenoyl-L-cysteine. CTP + D-4'-Phosphopantothenate + L-Cysteine <=> CMP + Diphosphate + (R)-4'-Phosphopantothenoyl-L-cysteine (R04231, EC 6.3.2.5). Catalysed by phosphopantothenoylcysteine decarboxylase / phosphopantothenate---cysteine ligase: coaBC (MNY58_08570).
3. (R)-4'-Phosphopantothenoyl-L-cysteine <=> Pantetheine 4'-phosphate. (R)-4'-Phosphopantothenoyl-L-cysteine <=> Pantetheine 4'-phosphate + CO2 (R03269, EC 4.1.1.36). Catalysed by phosphopantothenoylcysteine decarboxylase / phosphopantothenate---cysteine ligase: coaBC.
4. Pantetheine 4'-phosphate <=> Dephospho-CoA. ATP + Pantetheine 4'-phosphate <=> Diphosphate + Dephospho-CoA (R03035, EC 2.7.7.3). Catalysed by pantetheine-phosphate adenylyltransferase: coaD (MNY58_08960).
5. Dephospho-CoA <=> CoA. ATP + Dephospho-CoA <=> ADP + CoA (R00130, EC 2.7.1.24). Catalysed by dephospho-CoA kinase: coaE (MNY58_06155).

[Molybdenum cofactor biosynthesis, GTP => molybdenum cofactor (module M00880, complete in this genome)]
1. GTP <=> (8S)-3',8-Cyclo-7,8-dihydroguanosine 5'-triphosphate. GTP + S-Adenosyl-L-methionine + Reduced acceptor <=> (8S)-3',8-Cyclo-7,8-dihydroguanosine 5'-triphosphate + 5'-Deoxyadenosine + L-Methionine + Acceptor (R09394, EC 4.1.99.22). Catalysed by GTP 3',8-cyclase: moaA (MNY58_03455).
2. (8S)-3',8-Cyclo-7,8-dihydroguanosine 5'-triphosphate <=> Precursor Z. (8S)-3',8-Cyclo-7,8-dihydroguanosine 5'-triphosphate + H2O <=> Precursor Z + Diphosphate (R11372, EC 4.6.1.17). Catalysed by cyclic pyranopterin monophosphate synthase: moaC (MNY58_03425).
3. Precursor Z <=> Molybdopterin. Precursor Z + 2 Thiocarboxy-[sulfur-carrier protein] <=> Molybdopterin + 2 Sulfur-carrier protein (R09395, EC 2.8.1.12). Catalysed by molybdopterin synthase catalytic subunit: MNY58_03440.
4. Molybdopterin <=> Adenylated molybdopterin. ATP + Molybdopterin <=> Diphosphate + Adenylated molybdopterin (R09726, EC 2.7.7.75). Catalysed by molybdopterin adenylyltransferase: MNY58_03420.
5. Adenylated molybdopterin <=> Molybdoenzyme molybdenum cofactor. Adenylated molybdopterin + Molybdate <=> Molybdoenzyme molybdenum cofactor + AMP + H2O (R09735, EC 2.10.1.1). Catalysed by molybdopterin molybdotransferase: MNY58_03430.

[Adenine ribonucleotide biosynthesis, IMP => ADP,ATP (module M00049, complete in this genome)]
1. IMP <=> N6-(1,2-Dicarboxyethyl)-AMP. GTP + IMP + L-Aspartate <=> GDP + Orthophosphate + N6-(1,2-Dicarboxyethyl)-AMP (R01135, EC 6.3.4.4). Catalysed by adenylosuccinate synthase: MNY58_00085.
2. N6-(1,2-Dicarboxyethyl)-AMP <=> AMP. N6-(1,2-Dicarboxyethyl)-AMP <=> Fumarate + AMP (R01083, EC 4.3.2.2). Catalysed by adenylosuccinate lyase: purB.
3. AMP <=> ADP. ATP + AMP <=> 2 ADP (R00127, EC 2.7.4.3). Catalysed by adenylate kinase: MNY58_03645.
4. ADP <=> ATP. ATP + NDP <=> ADP + Nucleoside triphosphate (R00331, EC 2.7.4.6). Catalysed by nucleoside-diphosphate kinase: ndk.

[C1-unit interconversion, prokaryotes (module M00140, complete in this genome)]
1. Tetrahydrofolate <=> 5,10-Methylenetetrahydrofolate. 5,10-Methylenetetrahydrofolate + Glycine + H2O <=> Tetrahydrofolate + L-Serine (R00945, EC 2.1.2.1). Catalysed by glycine hydroxymethyltransferase: MNY58_04130.
2. 5,10-Methylenetetrahydrofolate <=> 5,10-Methenyltetrahydrofolate. 5,10-Methylenetetrahydrofolate + NADP+ <=> 5,10-Methenyltetrahydrofolate + NADPH (R01220, EC 1.5.1.5). Catalysed by methylenetetrahydrofolate dehydrogenase (NADP+) / methenyltetrahydrofolate cyclohydrolase: folD (MNY58_09270).
3. 5,10-Methenyltetrahydrofolate <=> 10-Formyltetrahydrofolate. 5,10-Methenyltetrahydrofolate + H2O <=> 10-Formyltetrahydrofolate + H+ (R01655, EC 3.5.4.9). Catalysed by methylenetetrahydrofolate dehydrogenase (NADP+) / methenyltetrahydrofolate cyclohydrolase: folD.
4. 10-Formyltetrahydrofolate <=> Tetrahydrofolate. Tetrahydrofolate + Formate + ATP <=> ADP + Orthophosphate + 10-Formyltetrahydrofolate (R00943, EC 6.3.4.3). Catalysed by formate--tetrahydrofolate ligase: MNY58_05925.

[Formaldehyde assimilation, ribulose monophosphate pathway (module M00345, complete in this genome)]
1. D-Ribulose 5-phosphate + Formaldehyde <=> D-arabino-Hex-3-ulose 6-phosphate (R05338, EC 4.1.2.43). Catalysed by 3-hexulose-6-phosphate synthase: hxlA (MNY58_11550).
2. D-arabino-Hex-3-ulose 6-phosphate <=> D-Fructose 6-phosphate (R05339, EC 5.3.1.27). Catalysed by 6-phospho-3-hexuloisomerase: hxlB (MNY58_11545).
3. D-Fructose 6-phosphate <=> D-Fructose 1,6-bisphosphate. Reaction R00756 (pfkA), as in step 3 of module M00001.
4. D-Fructose 1,6-bisphosphate <=> D-Glyceraldehyde 3-phosphate. Reaction R01068 (MNY58_01185, MNY58_04070), as in step 4 of module M00001.

[Histidine degradation, histidine => N-formiminoglutamate => glutamate (module M00045, complete in this genome)]
1. L-Histidine <=> Urocanate. L-Histidine <=> Urocanate + Ammonia (R01168, EC 4.3.1.3). Catalysed by histidine ammonia-lyase: hutH (MNY58_00040).
2. Urocanate <=> 4-Imidazolone-5-propanoate. 4-Imidazolone-5-propanoate <=> Urocanate + H2O (R02914, EC 4.2.1.49). Catalysed by urocanate hydratase: hutU (MNY58_03105).
3. 4-Imidazolone-5-propanoate <=> N-Formimino-L-glutamate. 4-Imidazolone-5-propanoate + H2O <=> N-Formimino-L-glutamate (R02288, EC 3.5.2.7). Catalysed by imidazolonepropionase: hutI (MNY58_03110).
4. N-Formimino-L-glutamate <=> N-Formyl-L-glutamate. Reaction R02286. No gene is listed for this step.
5. N-Formyl-L-glutamate <=> L-Glutamate. Reaction R00525. No gene is listed for this step.
* Alternative to steps 4-5: N-Formimino-L-glutamate <=> L-Glutamate. N-Formimino-L-glutamate + H2O <=> L-Glutamate + Formamide (R02285, EC 3.5.3.8). Catalysed by formiminoglutamase: hutG (MNY58_03095).

[Assimilatory sulfate reduction, sulfate => H2S (module M00176, complete in this genome)]
1. Sulfate <=> Adenylyl sulfate. ATP + Sulfate <=> Diphosphate + Adenylyl sulfate (R00529, EC 2.7.7.4). Catalysed by sulfate adenylyltransferase: sat (MNY58_13220).
2. Adenylyl sulfate <=> 3'-Phosphoadenylyl sulfate. ATP + Adenylyl sulfate <=> ADP + 3'-Phosphoadenylyl sulfate (R00509, EC 2.7.1.25). Catalysed by adenylylsulfate kinase: cysC (MNY58_13215).
3. 3'-Phosphoadenylyl sulfate <=> Sulfite. Thioredoxin + 3'-Phosphoadenylyl sulfate <=> Thioredoxin disulfide + Sulfite + Adenosine 3',5'-bisphosphate (R02021, EC 1.8.4.8). Catalysed by phosphoadenosine phosphosulfate reductase: MNY58_13255.
4. Sulfite <=> Hydrogen sulfide. Hydrogen sulfide + 3 NADP+ + 3 H2O <=> Sulfite + 3 NADPH + 3 H+ (R00858, EC 1.8.1.2). Catalysed by sulfite reductase (NADPH) flavoprotein alpha-component: MNY58_13250, MNY58_13305; sulfite reductase (NADPH) hemoprotein beta-component: MNY58_13245.

[Glycine cleavage system (module M00621, complete in this genome)]
1. Glycine + Lipoylprotein <=> [Protein]-S8-aminomethyldihydrolipoyllysine + CO2 (R03425, EC 1.4.4.2). Catalysed by glycine cleavage system P protein (glycine dehydrogenase) subunit 1: gcvPA (MNY58_06850); glycine cleavage system P protein (glycine dehydrogenase) subunit 2: gcvPB (MNY58_06855).
2. [Protein]-S8-aminomethyldihydrolipoyllysine + Tetrahydrofolate <=> Dihydrolipoylprotein + 5,10-Methylenetetrahydrofolate + Ammonia (R04125, EC 2.1.2.10). Catalysed by glycine cleavage system T protein (aminomethyltransferase): gcvT (MNY58_06845).
3. Dihydrolipoylprotein <=> Lipoylprotein. Dihydrolipoylprotein + NAD+ <=> Lipoylprotein + NADH + H+ (R03815, EC 1.8.1.4). Catalysed by dihydrolipoyl dehydrogenase: lpdA.
4. From the substrate of step 2: Glycine + Tetrahydrofolate <=> Ammonia + 5,10-Methylenetetrahydrofolate. Glycine + Tetrahydrofolate + NAD+ <=> 5,10-Methylenetetrahydrofolate + Ammonia + CO2 + NADH + H+ (R01221, EC 1.4.1.27). Catalysed by glycine cleavage system P protein (glycine dehydrogenase) subunit 1: gcvPA; glycine cleavage system P protein (glycine dehydrogenase) subunit 2: gcvPB; dihydrolipoyl dehydrogenase: lpdA; glycine cleavage system T protein (aminomethyltransferase): gcvT; glycine cleavage system H protein: gcvH (MNY58_09980).

[Galactose degradation, Leloir pathway, galactose => alpha-D-glucose-1P (module M00632, complete in this genome)]
1. D-Galactose <=> alpha-D-Galactose (R10619, EC 5.1.3.3). Catalysed by aldose 1-epimerase: MNY58_03075.
2. alpha-D-Galactose <=> alpha-D-Galactose 1-phosphate. ATP + alpha-D-Galactose <=> ADP + alpha-D-Galactose 1-phosphate (R01092, EC 2.7.1.6). Catalysed by galactokinase: MNY58_03375.
3. alpha-D-Galactose 1-phosphate + UDP-glucose <=> UDP-alpha-D-galactose + D-Glucose 1-phosphate. UDP-glucose + alpha-D-Galactose 1-phosphate <=> D-Glucose 1-phosphate + UDP-alpha-D-galactose (R00955, EC 2.7.7.12). Catalysed by UDPglucose--hexose-1-phosphate uridylyltransferase: galT (MNY58_03385).
4. UDP-alpha-D-galactose <=> UDP-glucose. UDP-glucose <=> UDP-alpha-D-galactose (R00291, EC 5.1.3.2). Catalysed by UDP-glucose 4-epimerase: galE (MNY58_03380).

[Leucine biosynthesis, 2-oxoisovalerate => 2-oxoisocaproate (module M00432, complete in this genome)]
1. 3-Methyl-2-oxobutanoic acid + Acetyl-CoA <=> alpha-Isopropylmalate. alpha-Isopropylmalate + CoA <=> Acetyl-CoA + 3-Methyl-2-oxobutanoic acid + H2O (R01213, EC 2.3.3.13). Catalysed by 2-isopropylmalate synthase: MNY58_04400.
2. alpha-Isopropylmalate => (2R,3S)-3-Isopropylmalate. alpha-Isopropylmalate <=> 2-Isopropylmaleate + H2O (R03968, EC 4.2.1.33). Catalysed by 3-isopropylmalate/(R)-2-methylmalate dehydratase large subunit: leuC (MNY58_04390); 3-isopropylmalate/(R)-2-methylmalate dehydratase small subunit: leuD (MNY58_04385). Then: (2R,3S)-3-Isopropylmalate <=> 2-Isopropylmaleate + H2O (R04001, EC 4.2.1.33). Catalysed by 3-isopropylmalate/(R)-2-methylmalate dehydratase large subunit: leuC; 3-isopropylmalate/(R)-2-methylmalate dehydratase small subunit: leuD.
3. (2R,3S)-3-Isopropylmalate <=> 4-Methyl-2-oxopentanoate. (2R,3S)-3-Isopropylmalate + NAD+ <=> (2S)-2-Isopropyl-3-oxosuccinate + NADH + H+ (R04426, EC 1.1.1.85). Catalysed by 3-isopropylmalate dehydrogenase: leuB (MNY58_04395). Then: 4-Methyl-2-oxopentanoate + CO2 <=> (2S)-2-Isopropyl-3-oxosuccinate (R01652). Non-enzymatic.

[Fatty acid biosynthesis, initiation (module M00082, complete in this genome)]
1. Acetyl-CoA <=> Malonyl-CoA. ATP + Acetyl-CoA + HCO3- <=> ADP + Orthophosphate + Malonyl-CoA (R00742, EC 6.4.1.2). Catalysed by acetyl-CoA carboxylase, biotin carboxylase subunit: MNY58_06540, accC (MNY58_06895); acetyl-CoA carboxylase carboxyl transferase subunit alpha: MNY58_06105; acetyl-CoA carboxylase carboxyl transferase subunit beta: accD (MNY58_06100); acetyl-CoA carboxylase biotin carboxyl carrier protein: MNY58_06535, accB (MNY58_06890).
2. Malonyl-CoA <=> Malonyl-[acyl-carrier protein]. Malonyl-CoA + Acyl-carrier protein <=> CoA + Malonyl-[acyl-carrier protein] (R01626, EC 2.3.1.39). Catalysed by [acyl-carrier-protein] S-malonyltransferase: fabD (MNY58_08460).
3. From the substrate of step 1: Acetyl-CoA <=> Acetyl-[acyl-carrier protein]. Reaction R01624. No gene is listed for this step.
4. Acetyl-[acyl-carrier protein] + Malonyl-[acyl-carrier protein] <=> Acetoacetyl-[acp]. Reaction R04355 (fabF), as in step 1 of module M00083.
* Alternative to steps 3-4: Acetyl-CoA + Malonyl-[acyl-carrier protein] <=> Acetoacetyl-[acp]. Acetyl-CoA + Malonyl-[acyl-carrier protein] <=> Acetoacetyl-[acp] + CoA + CO2 (R10707, EC 2.3.1.180). Catalysed by 3-oxoacyl-[acyl-carrier-protein] synthase III: MNY58_09625.

[Proline metabolism (module M00972, complete in this genome)]
1. L-Ornithine <=> L-Glutamate 5-semialdehyde. L-Ornithine + 2-Oxoglutarate <=> L-Glutamate 5-semialdehyde + L-Glutamate (R00667, EC 2.6.1.13). Catalysed by ornithine--oxo-acid transaminase: rocD (MNY58_01255), MNY58_09725.
2. L-Glutamate 5-semialdehyde <=> (S)-1-Pyrroline-5-carboxylate. L-Glutamate 5-semialdehyde <=> (S)-1-Pyrroline-5-carboxylate + H2O (R03314). Non-enzymatic.
3. (S)-1-Pyrroline-5-carboxylate <=> L-Proline. L-Proline + NAD+ <=> (S)-1-Pyrroline-5-carboxylate + NADH + H+ (R01248, EC 1.5.1.2). Catalysed by pyrroline-5-carboxylate reductase: proC (MNY58_07030). Alternatively: L-Proline + NADP+ <=> (S)-1-Pyrroline-5-carboxylate + NADPH + H+ (R01251, EC 1.5.1.2). Catalysed by pyrroline-5-carboxylate reductase: proC.
4. L-Proline <=> (S)-1-Pyrroline-5-carboxylate. L-Proline + Quinone <=> (S)-1-Pyrroline-5-carboxylate + Hydroquinone (R01253, EC 1.5.5.2). Catalysed by proline dehydrogenase: MNY58_05765.

[Thiamine salvage pathway, HMP/HET => TMP (module M00899, complete in this genome)]
1. 5-(2-Hydroxyethyl)-4-methylthiazole <=> 4-Methyl-5-(2-phosphooxyethyl)thiazole. ATP + 5-(2-Hydroxyethyl)-4-methylthiazole <=> ADP + 4-Methyl-5-(2-phosphooxyethyl)thiazole (R04448, EC 2.7.1.50). Catalysed by hydroxyethylthiazole kinase: thiM (MNY58_04230).
2. New starting compound: 4-Amino-5-hydroxymethyl-2-methylpyrimidine <=> 4-Amino-2-methyl-5-(phosphooxymethyl)pyrimidine. ATP + 4-Amino-5-hydroxymethyl-2-methylpyrimidine <=> ADP + 4-Amino-2-methyl-5-(phosphooxymethyl)pyrimidine (R03471, EC 2.7.1.49). Catalysed by hydroxymethylpyrimidine/phosphomethylpyrimidine kinase: thiD (MNY58_04225).
3. 4-Amino-2-methyl-5-(phosphooxymethyl)pyrimidine <=> 4-Amino-5-hydroxymethyl-2-methylpyrimidine diphosphate. ATP + 4-Amino-2-methyl-5-(phosphooxymethyl)pyrimidine <=> ADP + 4-Amino-5-hydroxymethyl-2-methylpyrimidine diphosphate (R04509, EC 2.7.4.7). Catalysed by hydroxymethylpyrimidine/phosphomethylpyrimidine kinase: thiD.
4. 4-Amino-5-hydroxymethyl-2-methylpyrimidine diphosphate + 4-Methyl-5-(2-phosphooxyethyl)thiazole <=> Thiamin monophosphate. 4-Amino-5-hydroxymethyl-2-methylpyrimidine diphosphate + 4-Methyl-5-(2-phosphooxyethyl)thiazole <=> Diphosphate + Thiamin monophosphate (R03223, EC 2.5.1.3). Catalysed by thiamine-phosphate pyrophosphorylase: thiE (MNY58_04235).

[C10-C20 isoprenoid biosynthesis, bacteria (module M00364, complete in this genome)]
1. Dimethylallyl diphosphate + Isopentenyl diphosphate <=> Geranyl diphosphate. Dimethylallyl diphosphate + Isopentenyl diphosphate <=> Diphosphate + Geranyl diphosphate (R01658, EC 2.5.1.1). Catalysed by geranylgeranyl diphosphate synthase, type II: MNY58_06920.
2. Geranyl diphosphate + Isopentenyl diphosphate <=> trans,trans-Farnesyl diphosphate. Geranyl diphosphate + Isopentenyl diphosphate <=> Diphosphate + trans,trans-Farnesyl diphosphate (R02003, EC 2.5.1.10). Catalysed by geranylgeranyl diphosphate synthase, type II: MNY58_06920.
3. trans,trans-Farnesyl diphosphate + Isopentenyl diphosphate <=> Geranylgeranyl diphosphate. trans,trans-Farnesyl diphosphate + Isopentenyl diphosphate <=> Diphosphate + Geranylgeranyl diphosphate (R02061, EC 2.5.1.29). Catalysed by geranylgeranyl diphosphate synthase, type II: MNY58_06920.

[UDP-Glc biosynthesis, Glc => UDP-Glc (module M00549, complete in this genome)]
1. alpha-D-Glucose <=> alpha-D-Glucose 6-phosphate. Reaction R01786 (MNY58_06805), as in step 1 of module M00001.
2. alpha-D-Glucose 6-phosphate <=> D-Glucose 1-phosphate. D-Glucose 1-phosphate <=> alpha-D-Glucose 6-phosphate (R00959, EC 5.4.2.2). Catalysed by phosphoglucomutase: MNY58_09320.
3. D-Glucose 1-phosphate <=> UDP-glucose. UTP + D-Glucose 1-phosphate <=> Diphosphate + UDP-glucose (R00289, EC 2.7.7.9). Catalysed by UTP--glucose-1-phosphate uridylyltransferase: galU (MNY58_10930).

[Betaine biosynthesis, choline => betaine (module M00555, complete in this genome)]
1. Choline <=> Betaine aldehyde. Choline + Acceptor <=> Betaine aldehyde + Reduced acceptor (R01025, EC 1.1.99.1). Catalysed by choline dehydrogenase: betA (MNY58_01210).
